# Biosynthesis of cofactors - Acinetobacter baumannii AYE (part 2 of 2)
KEGG pathway aby01240
Organism: Acinetobacter baumannii AYE (Prokaryotes > Bacteria > other Gammaproteobacteria > Acinetobacter)
Projected from a reference pathway through KEGG orthologs, so not all of it need apply to this organism.

Ubiquinone biosynthesis, prokaryotes, chorismate (+ polyprenyl-PP) => ubiquinol (module M00117, partly present):
8) 5-Methoxy-2-methyl-3-(all-trans-polyprenyl)benzene-1,4-diol => 3-Demethylubiquinol. 5-Methoxy-2-methyl-3-(all-trans-polyprenyl)benzene-1,4-diol + Reduced acceptor + Oxygen <=> 3-Demethylubiquinol + Acceptor + H2O (R12067, EC 1.14.99.60). Catalysed by 3-demethoxyubiquinol 3-hydroxylase: ABAYE1427.
9) 3-Demethylubiquinol => Ubiquinol. S-Adenosyl-L-methionine + 3-Demethylubiquinol <=> S-Adenosyl-L-homocysteine + Ubiquinol (R12657, EC 2.1.1.64). Catalysed by 2-polyprenyl-6-hydroxyphenyl methylase / 3-demethylubiquinone-9 3-methyltransferase: ubiG.

Cobalamin biosynthesis, cobyrinate a,c-diamide => cobalamin (module M00122, partly present):
1) Cob(II)yrinate a,c diamide => Adenosyl cobyrinate a,c diamide. 2 ATP + 2 Cob(II)yrinate a,c diamide + [Reduced NADPH---hemoprotein reductase] <=> 2 Triphosphate + 2 Adenosyl cobyrinate a,c diamide + [Oxidized NADPH---hemoprotein reductase] (R12184, EC 2.5.1.17). Catalysed by cob(I)alamin adenosyltransferase: ABAYE0605.
2) Adenosyl cobyrinate a,c diamide => Adenosyl cobyrinate hexaamide. Reaction R05225. No gene is listed for this step.
3) Adenosyl cobyrinate hexaamide => Adenosyl cobinamide. Reaction R07302. No gene is listed for this step.
4) Adenosyl cobinamide => Adenosyl cobinamide phosphate. Adenosyl cobinamide + ATP <=> Adenosyl cobinamide phosphate + ADP (R05221, EC 2.7.1.156). Catalysed by adenosylcobinamide kinase / adenosylcobinamide-phosphate guanylyltransferase: cobU (ABAYE1994). Alternatively: Adenosyl cobinamide + GTP <=> Adenosyl cobinamide phosphate + GDP (R06558, EC 2.7.1.156). Catalysed by adenosylcobinamide kinase / adenosylcobinamide-phosphate guanylyltransferase: cobU.
5) Adenosyl cobinamide phosphate => Adenosine-GDP-cobinamide. Adenosyl cobinamide phosphate + GTP <=> Adenosine-GDP-cobinamide + Diphosphate (R05222, EC 2.7.7.62). Catalysed by adenosylcobinamide kinase / adenosylcobinamide-phosphate guanylyltransferase: cobU.
6) New starting compound: Dimethylbenzimidazole => N1-(5-Phospho-alpha-D-ribosyl)-5,6-dimethylbenzimidazole. Nicotinate D-ribonucleotide + Dimethylbenzimidazole <=> Nicotinate + N1-(5-Phospho-alpha-D-ribosyl)-5,6-dimethylbenzimidazole + H+ (R04148, EC 2.4.2.21). Catalysed by nicotinate-nucleotide--dimethylbenzimidazole phosphoribosyltransferase: cobT (ABAYE1993).
7) N1-(5-Phospho-alpha-D-ribosyl)-5,6-dimethylbenzimidazole => alpha-Ribazole. N1-(5-Phospho-alpha-D-ribosyl)-5,6-dimethylbenzimidazole + H2O <=> alpha-Ribazole + Orthophosphate (R04594, EC 3.1.3.73). Catalysed by alpha-ribazole phosphatase: cobC (ABAYE1992).
8) Adenosine-GDP-cobinamide + alpha-Ribazole => Cobamide coenzyme. Cobamide coenzyme + GMP <=> Adenosine-GDP-cobinamide + alpha-Ribazole (R05223, EC 2.7.8.26). Catalysed by adenosylcobinamide-GDP ribazoletransferase: cobS (ABAYE1990).

De novo pyrimidine biosynthesis, glutamine (+ PRPP) => UMP (module M00051, partly present):
1) L-Glutamine => Carbamoyl phosphate. 2 ATP + L-Glutamine + HCO3- + H2O <=> 2 ADP + Orthophosphate + L-Glutamate + Carbamoyl phosphate (R00575, EC 6.3.5.5). Catalysed by carbamoyl-phosphate synthase large subunit: carB (ABAYE0800); carbamoyl-phosphate synthase small subunit: carA (ABAYE0801).
2) Carbamoyl phosphate => N-Carbamoyl-L-aspartate. Carbamoyl phosphate + L-Aspartate <=> Orthophosphate + N-Carbamoyl-L-aspartate (R01397, EC 2.1.3.2). Catalysed by aspartate carbamoyltransferase catalytic subunit: pyrB (ABAYE2578).
3) N-Carbamoyl-L-aspartate => (S)-Dihydroorotate. (S)-Dihydroorotate + H2O <=> N-Carbamoyl-L-aspartate (R01993, EC 3.5.2.3). Catalysed by dihydroorotase: pyrX (ABAYE2577), pyrC (ABAYE2646).
4) (S)-Dihydroorotate => Orotate. (S)-Dihydroorotate + Quinone <=> Orotate + Hydroquinone (R01868, EC 1.3.5.2). Catalysed by dihydroorotate dehydrogenase: pyrD (ABAYE1278).
5) Orotate + 5-Phospho-alpha-D-ribose 1-diphosphate => Orotidine 5'-phosphate. Orotidine 5'-phosphate + Diphosphate <=> Orotate + 5-Phospho-alpha-D-ribose 1-diphosphate (R01870, EC 2.4.2.10). Catalysed by orotate phosphoribosyltransferase: pyrE (ABAYE0144).
6) Orotidine 5'-phosphate => UMP. Orotidine 5'-phosphate <=> UMP + CO2 (R00965, EC 4.1.1.23). Catalysed by orotidine-5'-phosphate decarboxylase: pyrF (ABAYE2058).

NAD biosynthesis, aspartate => quinolinate => NAD (module M00115, partly present):
1) L-Aspartate => Iminoaspartate. L-Aspartate + Oxygen <=> Iminoaspartate + Hydrogen peroxide (R00481, EC 1.4.3.16). Catalysed by L-aspartate oxidase: nadB (ABAYE0935). Alternatively: L-Aspartate + NAD+ <=> Iminoaspartate + NADH + H+ (R07410, EC 1.4.1.21). Catalysed by aspartate dehydrogenase: ABAYE2838. Alternatively: L-Aspartate + NADP+ <=> Iminoaspartate + NADPH + H+ (R07407, EC 1.4.1.21). Catalysed by aspartate dehydrogenase: ABAYE2838.
2) Iminoaspartate => Quinolinate. Quinolinate + 2 H2O + Orthophosphate <=> Iminoaspartate + Glycerone phosphate (R04292, EC 2.5.1.72). Catalysed by quinolinate synthase: nadA (ABAYE3104).
3) Quinolinate => Nicotinate D-ribonucleotide. Nicotinate D-ribonucleotide + Diphosphate + CO2 <=> Quinolinate + 5-Phospho-alpha-D-ribose 1-diphosphate (R03348, EC 2.4.2.19). Catalysed by nicotinate-nucleotide pyrophosphorylase (carboxylating): nadC (ABAYE3823).
4) Nicotinate D-ribonucleotide => Deamino-NAD+. Reaction R03005. No gene is listed for this step.
5) Deamino-NAD+ => NAD+. ATP + Deamino-NAD+ + L-Glutamine + H2O <=> AMP + Diphosphate + NAD+ + L-Glutamate (R00257, EC 6.3.5.1). Catalysed by NAD+ synthase (glutamine-hydrolysing): ABAYE2955.

Pyridoxal phosphate biosynthesis, erythrose-4P => pyridoxal-P (module M00124, partly present):
1) D-Erythrose 4-phosphate <=> 4-Phospho-D-erythronate. Reaction R01825. No gene is listed for this step.
2) 4-Phospho-D-erythronate <=> 2-Oxo-3-hydroxy-4-phosphobutanoate. 4-Phospho-D-erythronate + NAD+ <=> 2-Oxo-3-hydroxy-4-phosphobutanoate + NADH + H+ (R04210, EC 1.1.1.290). Catalysed by erythronate-4-phosphate dehydrogenase: pdxB (ABAYE0853).
3) 2-Oxo-3-hydroxy-4-phosphobutanoate <=> O-Phospho-4-hydroxy-L-threonine. O-Phospho-4-hydroxy-L-threonine + 2-Oxoglutarate <=> 2-Oxo-3-hydroxy-4-phosphobutanoate + L-Glutamate (R05085, EC 2.6.1.52). Catalysed by phosphoserine aminotransferase: serC (ABAYE0877).
4) O-Phospho-4-hydroxy-L-threonine => 2-Amino-3-oxo-4-phosphonooxybutyrate. O-Phospho-4-hydroxy-L-threonine + NAD+ <=> 2-Amino-3-oxo-4-phosphonooxybutyrate + NADH + H+ (R05681, EC 1.1.1.262). Catalysed by 4-hydroxythreonine-4-phosphate dehydrogenase: pdxA (ABAYE0489).
5) 2-Amino-3-oxo-4-phosphonooxybutyrate => 3-Amino-2-oxopropyl phosphate. 2-Amino-3-oxo-4-phosphonooxybutyrate <=> 3-Amino-2-oxopropyl phosphate + CO2 (R07406, EC 1.1.1.262). Catalysed by 4-hydroxythreonine-4-phosphate dehydrogenase: pdxA.
6) 3-Amino-2-oxopropyl phosphate => Pyridoxine phosphate. 3-Amino-2-oxopropyl phosphate + 1-Deoxy-D-xylulose 5-phosphate <=> Pyridoxine phosphate + Orthophosphate + 2 H2O (R05838, EC 2.6.99.2). Catalysed by pyridoxine 5-phosphate synthase: pdxJ (ABAYE0945).
7) Pyridoxine phosphate => Pyridoxal phosphate. Pyridoxine phosphate + Oxygen <=> Hydrogen peroxide + Pyridoxal phosphate (R00278, EC 1.4.3.5). Catalysed by pyridoxamine 5'-phosphate oxidase: pdxH (ABAYE0168).

Thiamine biosynthesis, prokaryotes, AIR (+ DXP/glycine) => TMP/TPP (module M00895, partly present):
1) Sulfur-carrier protein => Adenylyl-[sulfur-carrier protein]. Reaction R07459. No gene is listed for this step.
2) Adenylyl-[sulfur-carrier protein] => Thiocarboxy-[sulfur-carrier protein]. Reaction R07461. No gene is listed for this step.
3) New starting compound: Glycine => Iminoglycine. Glycine + Oxygen <=> Iminoglycine + Hydrogen peroxide (R07463, EC 1.4.3.19). Catalysed by glycine oxidase: ABAYE2910.
4) 1-Deoxy-D-xylulose 5-phosphate + Iminoglycine + Thiocarboxy-[sulfur-carrier protein] => 2-[(2R,5Z)-2-Carboxy-4-methylthiazol-5(2H)-ylidene]ethyl phosphate. 1-Deoxy-D-xylulose 5-phosphate + Iminoglycine + Thiocarboxy-[sulfur-carrier protein] <=> 2-[(2R,5Z)-2-Carboxy-4-methylthiazol-5(2H)-ylidene]ethyl phosphate + Sulfur-carrier protein + 2 H2O (R10247, EC 2.8.1.10). Catalysed by thiazole synthase: thiG (ABAYE1214).
5) 2-[(2R,5Z)-2-Carboxy-4-methylthiazol-5(2H)-ylidene]ethyl phosphate => 2-(2-Carboxy-4-methylthiazol-5-yl)ethyl phosphate. Reaction R09977. No gene is listed for this step.
6) New starting compound: Aminoimidazole ribotide => 4-Amino-2-methyl-5-(phosphooxymethyl)pyrimidine. Aminoimidazole ribotide + S-Adenosyl-L-methionine <=> 4-Amino-2-methyl-5-(phosphooxymethyl)pyrimidine + 5'-Deoxyadenosine + L-Methionine + Formate + CO (R03472, EC 4.1.99.17). Catalysed by phosphomethylpyrimidine synthase: thiC (ABAYE3518).
7) 4-Amino-2-methyl-5-(phosphooxymethyl)pyrimidine => 4-Amino-5-hydroxymethyl-2-methylpyrimidine diphosphate. ATP + 4-Amino-2-methyl-5-(phosphooxymethyl)pyrimidine <=> ADP + 4-Amino-5-hydroxymethyl-2-methylpyrimidine diphosphate (R04509, EC 2.7.4.7). Catalysed by hydroxymethylpyrimidine/phosphomethylpyrimidine kinase: thiD (ABAYE2989).
8) 4-Amino-5-hydroxymethyl-2-methylpyrimidine diphosphate + 2-(2-Carboxy-4-methylthiazol-5-yl)ethyl phosphate => Thiamin monophosphate. 4-Amino-5-hydroxymethyl-2-methylpyrimidine diphosphate + 2-(2-Carboxy-4-methylthiazol-5-yl)ethyl phosphate <=> Thiamin monophosphate + Diphosphate + CO2 (R10712, EC 2.5.1.3). Catalysed by thiamine-phosphate pyrophosphorylase: ABAYE1010.
9) Thiamin monophosphate => Thiamin diphosphate. ATP + Thiamin monophosphate <=> ADP + Thiamin diphosphate (R00617, EC 2.7.4.16). Catalysed by thiamine-monophosphate kinase: thiL (ABAYE0093).

Pantothenate biosynthesis, valine/L-aspartate => pantothenate (module M00119, partly present):
1) L-Valine <=> 3-Methyl-2-oxobutanoic acid. L-Valine + 2-Oxoglutarate <=> 3-Methyl-2-oxobutanoic acid + L-Glutamate (R01214, EC 2.6.1.42). Catalysed by branched-chain amino acid aminotransferase: ilvE (ABAYE0577).
2) 3-Methyl-2-oxobutanoic acid => 2-Dehydropantoate. 5,10-Methylenetetrahydrofolate + 3-Methyl-2-oxobutanoic acid + H2O <=> Tetrahydrofolate + 2-Dehydropantoate (R01226, EC 2.1.2.11). Catalysed by 3-methyl-2-oxobutanoate hydroxymethyltransferase: panB (ABAYE3175).
3) 2-Dehydropantoate => (R)-Pantoate. Reaction R02472. No gene is listed for this step.
4) New starting compound: L-Aspartate => beta-Alanine. L-Aspartate <=> beta-Alanine + CO2 (R00489, EC 4.1.1.11). Catalysed by aspartate 1-decarboxylase: panD (ABAYE2984).
5) (R)-Pantoate + beta-Alanine => Pantothenate. ATP + (R)-Pantoate + beta-Alanine <=> AMP + Diphosphate + Pantothenate (R02473, EC 6.3.2.1). Catalysed by pantoate--beta-alanine ligase: panC (ABAYE3174).

C1-unit interconversion, prokaryotes (module M00140, partly present):
1) Tetrahydrofolate => 5,10-Methylenetetrahydrofolate. 5,10-Methylenetetrahydrofolate + Glycine + H2O <=> Tetrahydrofolate + L-Serine (R00945, EC 2.1.2.1). Catalysed by glycine hydroxymethyltransferase: glyA (ABAYE1171).
2) 5,10-Methylenetetrahydrofolate <=> 5,10-Methenyltetrahydrofolate. 5,10-Methylenetetrahydrofolate + NADP+ <=> 5,10-Methenyltetrahydrofolate + NADPH (R01220, EC 1.5.1.5). Catalysed by methylenetetrahydrofolate dehydrogenase (NADP+) / methenyltetrahydrofolate cyclohydrolase: folD (ABAYE0812).
3) 5,10-Methenyltetrahydrofolate <=> 10-Formyltetrahydrofolate. 5,10-Methenyltetrahydrofolate + H2O <=> 10-Formyltetrahydrofolate + H+ (R01655, EC 3.5.4.9). Catalysed by methylenetetrahydrofolate dehydrogenase (NADP+) / methenyltetrahydrofolate cyclohydrolase: folD.
4) 10-Formyltetrahydrofolate => Tetrahydrofolate. Reaction R00943. No gene is listed for this step.

Further reactions:
- Demethylmenaquinol => Menaquinol. Demethylmenaquinol + S-Adenosyl-L-methionine <=> Menaquinol + S-Adenosyl-L-homocysteine (R09736, EC 2.1.1.163). Catalysed by demethylmenaquinone methyltransferase / 2-methoxy-6-polyprenyl-1,4-benzoquinol methylase: ubiE.
- Coproporphyrin III => Fe-coproporphyrin III. Fe-coproporphyrin III + 2 H+ <=> Coproporphyrin III + Fe2+ (R11329, EC 4.99.1.9). Catalysed by protoporphyrin/coproporphyrin ferrochelatase: hemH.
- 3-Hydroxy-L-kynurenine => 3-Hydroxyanthranilate. 3-Hydroxy-L-kynurenine + H2O <=> 3-Hydroxyanthranilate + L-Alanine (R02668, EC 3.7.1.3). Catalysed by kynureninase: ABAYE1599.
- D-Glucose 1-phosphate => UDP-glucose. UTP + D-Glucose 1-phosphate <=> Diphosphate + UDP-glucose (R00289, EC 2.7.7.9). Catalysed by UTP--glucose-1-phosphate uridylyltransferase: galU (ABAYE3803).
- UDP-glucose => UDP-glucuronate. UDP-glucose + H2O + 2 NAD+ <=> UDP-glucuronate + 2 NADH + 2 H+ (R00286, EC 1.1.1.22). Catalysed by UDPglucose 6-dehydrogenase: ABAYE3802.
- GTP => (8S)-3',8-Cyclo-7,8-dihydroguanosine 5'-triphosphate. GTP + S-Adenosyl-L-methionine + Reduced acceptor <=> (8S)-3',8-Cyclo-7,8-dihydroguanosine 5'-triphosphate + 5'-Deoxyadenosine + L-Methionine + Acceptor (R09394, EC 4.1.99.22). Catalysed by GTP 3',8-cyclase: moaA (ABAYE1549).
- Precursor Z => Molybdopterin. Precursor Z + 2 Thiocarboxy-[sulfur-carrier protein] <=> Molybdopterin + 2 Sulfur-carrier protein (R09395, EC 2.8.1.12). Catalysed by molybdopterin synthase catalytic subunit: moaE (ABAYE1551).
- Adenylated molybdopterin => Molybdoenzyme molybdenum cofactor. Adenylated molybdopterin + Molybdate <=> Molybdoenzyme molybdenum cofactor + AMP + H2O (R09735, EC 2.10.1.1). Catalysed by molybdopterin molybdotransferase: moeA (ABAYE1553).
- 3-Aminopropanal => beta-Alanine. 3-Aminopropanal + NAD+ + H2O <=> beta-Alanine + NADH + H+ (R00904, EC 1.2.1.3). Catalysed by aldehyde dehydrogenase (NAD+): putative aldehyde dehydrogenase (ABAYE1066), ald1 (ABAYE1460).
- 8-Amino-7-(carboxyamino)nonanoate => Dethiobiotin. 8-Amino-7-(carboxyamino)nonanoate + ATP <=> Dethiobiotin + ADP + Orthophosphate (R12934, EC 6.3.3.3). Catalysed by dethiobiotin synthetase: bioD.
- Chorismate => 4-Amino-4-deoxychorismate. Chorismate + L-Glutamine <=> 4-Amino-4-deoxychorismate + L-Glutamate (R01716, EC 2.6.1.85). Catalysed by para-aminobenzoate synthetase component I: pabB (ABAYE3129).
- 4-Amino-4-deoxychorismate => 4-Aminobenzoate. 4-Amino-4-deoxychorismate <=> 4-Aminobenzoate + Pyruvate (R05553, EC 4.1.3.38). Catalysed by 4-amino-4-deoxychorismate lyase: pabC (ABAYE0931).
- Phylloquinone => Phylloquinol. Phylloquinone + NADH + H+ <=> Phylloquinol + NAD+ (R03816, EC 1.6.5.2). Catalysed by NAD(P)H dehydrogenase (quinone): ABAYE0712; NAD(P)H dehydrogenase (quinone): wrbA (ABAYE0455), ABAYE0761, ABAYE2971.
- Heme => Heme O. Heme + H2O + trans,trans-Farnesyl diphosphate <=> Heme O + Diphosphate (R07411, EC 2.5.1.141). Catalysed by heme o synthase: cyoE (ABAYE1385).
- GTP => 7,8-Dihydroneopterin 3'-triphosphate. GTP + H2O <=> 7,8-Dihydroneopterin 3'-triphosphate + Formate (R00424, EC 3.5.4.16). Catalysed by GTP cyclohydrolase IA: folE.
- 7,8-Dihydroneopterin 3'-triphosphate => 6-Pyruvoyltetrahydropterin. 7,8-Dihydroneopterin 3'-triphosphate <=> 6-Pyruvoyltetrahydropterin + Triphosphate (R04286, EC 4.2.3.12). Catalysed by 6-pyruvoyltetrahydropterin/6-carboxytetrahydropterin synthase: ABAYE2067.
- 4-Methyl-5-(2-phosphooxyethyl)thiazole + 4-Amino-5-hydroxymethyl-2-methylpyrimidine diphosphate => Thiamin monophosphate. 4-Amino-5-hydroxymethyl-2-methylpyrimidine diphosphate + 4-Methyl-5-(2-phosphooxyethyl)thiazole <=> Diphosphate + Thiamin monophosphate (R03223, EC 2.5.1.3). Catalysed by thiamine-phosphate pyrophosphorylase: ABAYE1010.
- Menaquinone => Menaquinol. Menaquinone + H+ + NADH <=> Menaquinol + NAD+ (R02964, EC 1.6.5.2). Catalysed by NAD(P)H dehydrogenase (quinone): ABAYE0712; NAD(P)H dehydrogenase (quinone): wrbA, ABAYE0761, ABAYE2971.
- NAD+ => NADP+. ATP + NAD+ <=> ADP + NADP+ (R00104, EC 2.7.1.23). Catalysed by NAD+ kinase: ABAYE1199.
- Dihydrofolate <=> Folate. Dihydrofolate + NAD+ <=> Folate + NADH + H+ (R02235, EC 1.5.1.3). Catalysed by dihydrofolate reductase: folA.
- Folate => Tetrahydrofolate. Tetrahydrofolate + 2 NAD+ <=> Folate + 2 NADH + 2 H+ (R00937, EC 1.5.1.3). Catalysed by dihydrofolate reductase: folA.
- Tetrahydrofolate <=> THF-L-glutamate. ATP + Tetrahydrofolate + L-Glutamate <=> ADP + Orthophosphate + THF-L-glutamate (R00942, EC 6.3.2.17). Catalysed by dihydrofolate synthase / folylpolyglutamate synthase: folC.
- Folate => Tetrahydrofolate. Tetrahydrofolate + 2 NADP+ <=> Folate + 2 NADPH + 2 H+ (R00940, EC 1.5.1.3). Catalysed by dihydrofolate reductase: folA.
- Dihydrofolate <=> Folate. Dihydrofolate + NADP+ <=> Folate + NADPH + H+ (R02236, EC 1.5.1.3). Catalysed by dihydrofolate reductase: folA.
- Thiamine => 5-(2-Hydroxyethyl)-4-methylthiazole + 4-Amino-5-hydroxymethyl-2-methylpyrimidine. Thiamine + H2O <=> 4-Amino-5-hydroxymethyl-2-methylpyrimidine + 5-(2-Hydroxyethyl)-4-methylthiazole + H+ (R02133, EC 3.5.99.2). Catalysed by thiaminase (transcriptional activator TenA): ABAYE0200.
- 4-Amino-5-hydroxymethyl-2-methylpyrimidine => 4-Amino-2-methyl-5-(phosphooxymethyl)pyrimidine. ATP + 4-Amino-5-hydroxymethyl-2-methylpyrimidine <=> ADP + 4-Amino-2-methyl-5-(phosphooxymethyl)pyrimidine (R03471, EC 2.7.1.49). Catalysed by hydroxymethylpyrimidine/phosphomethylpyrimidine kinase: thiD.
- 5-(2-Hydroxyethyl)-4-methylthiazole => 4-Methyl-5-(2-phosphooxyethyl)thiazole. ATP + 5-(2-Hydroxyethyl)-4-methylthiazole <=> ADP + 4-Methyl-5-(2-phosphooxyethyl)thiazole (R04448, EC 2.7.1.50). Catalysed by hydroxyethylthiazole kinase: thiM (ABAYE1466).
- Enzyme N6-(dihydrolipoyl)lysine <=> Enzyme N6-(lipoyl)lysine. Enzyme N6-(dihydrolipoyl)lysine + NAD+ <=> Enzyme N6-(lipoyl)lysine + NADH + H+ (R07618, EC 1.8.1.4). Catalysed by dihydrolipoyl dehydrogenase: ABAYE0505, lpd (ABAYE0782), acoD (ABAYE1945).
- L-Methionine => S-Adenosyl-L-methionine. Orthophosphate + Diphosphate + S-Adenosyl-L-methionine <=> ATP + L-Methionine + H2O (R00177, EC 2.5.1.6). Catalysed by S-adenosylmethionine synthetase: metK (ABAYE2118).
- Nicotinamide => Nicotinate. Nicotinamide + H2O <=> Nicotinate + Ammonia (R01268, EC 3.5.1.19). Catalysed by nicotinamidase/pyrazinamidase: pncA (ABAYE0059).
- Nicotinate => Nicotinate D-ribonucleotide. Nicotinate D-ribonucleotide + Diphosphate + ADP + Orthophosphate <=> Nicotinate + 5-Phospho-alpha-D-ribose 1-diphosphate + ATP + H2O + H+ (R01724, EC 6.3.4.21). Catalysed by nicotinate phosphoribosyltransferase: pncB (ABAYE0102).
- Cob(I)alamin => Cobamide coenzyme. ATP + Cob(I)alamin <=> Triphosphate + Cobamide coenzyme (R01492, EC 2.5.1.17). Catalysed by cob(I)alamin adenosyltransferase: ABAYE0605.
- 3-(4-Hydroxyphenyl)pyruvate => Homogentisate. 3-(4-Hydroxyphenyl)pyruvate + Oxygen <=> Homogentisate + CO2 (R02521, EC 1.13.11.27). Catalysed by 4-hydroxyphenylpyruvate dioxygenase: hpd (ABAYE0064).
- L-Cysteine => [Enzyme]-S-sulfanylcysteine. [Enzyme]-cysteine + L-Cysteine <=> [Enzyme]-S-sulfanylcysteine + L-Alanine (R07460, EC 2.8.1.7). Catalysed by cysteine desulfurase: iscS (ABAYE2021).
- 7,8-Dihydrobiopterin => Tetrahydrobiopterin. Tetrahydrobiopterin + NADP+ <=> 7,8-Dihydrobiopterin + NADPH + H+ (R11765, EC 1.5.1.3). Catalysed by dihydrofolate reductase: folA.
- THF-polyglutamate <=> THF-polyglutamate. ATP + THF-polyglutamate(n) + L-Glutamate <=> ADP + Orthophosphate + THF-polyglutamate(n+1) (R04241, EC 6.3.2.17). Catalysed by dihydrofolate synthase / folylpolyglutamate synthase: folC.

Modules complete in this genome:
- Tetrahydrofolate biosynthesis, GTP => THF (M00126)
- Adenine ribonucleotide biosynthesis, IMP => ADP,ATP (M00049)
- Pyrimidine ribonucleotide biosynthesis, UMP => UDP/UTP,CDP/CTP (M00052)
- Glutathione biosynthesis, glutamate => glutathione (M00118)
- Coenzyme A biosynthesis, pantothenate => CoA (M00120)
- Heme biosynthesis, plants and bacteria, glutamate => heme (M00121)
- Biotin biosynthesis, pimeloyl-ACP/CoA => biotin (M00123)
- Pimeloyl-ACP biosynthesis, BioC-BioH pathway, malonyl-ACP => pimeloyl-ACP (M00572)
- Siroheme biosynthesis, glutamyl-tRNA => siroheme (M00846)
- Lipoic acid biosynthesis, plants and bacteria, octanoyl-ACP => dihydrolipoyl-E2/H (M00881)
